Pyrimidine metabolism in Acinetobacter johnsonii XBB1
Subsystem of KBase model GCF_001484935.1, a genome-scale metabolic model of Acinetobacter johnsonii XBB1. It holds 28 reactions and 30 genes.
The model file names no subsystems; reactions are grouped by the subsystem or pathway that their identifiers have in BiGG, VMH, KEGG or MetaCyc, so a group may be only a fragment of its pathway.

1. ATP:CMP phosphotransferase, EC 2.7.4.14, 2.7.4.25
   ATP + CMP + H+ ⇌ ADP + CDP  (cytosol)
   Genes: RZ95_RS07590

2. 2'-Deoxycytidine diphosphate:oxidized-thioredoxin 2'-oxidoreductase, EC 1.17.4.1
   CDP + trdrd → H2O + dCDP + trdox  (cytosol)
   Genes: RZ95_RS03745 or RZ95_RS03750

3. ATP:dCDP phosphotransferase, EC 2.7.4.6
   ATP + dCDP ⇌ ADP + dCTP  (cytosol)
   Genes: RZ95_RS02590

4. dCTP aminohydrolase, EC 3.5.4.13
   H2O + H+ + dCTP → NH3 + dUTP  (cytosol)
   Genes: RZ95_RS12200

5. ATP:dUDP phosphotransferase, EC 2.7.4.6
   ATP + dUDP ⇌ ADP + dUTP  (cytosol)
   Genes: RZ95_RS02590

6. dUTP nucleotidohydrolase, EC 3.6.1.19, 3.6.1.23
   H2O + dUTP → PPi + 2 H+ + dUMP  (cytosol)
   Genes: RZ95_RS13350

7. 2'-Deoxyuridine 5'-monophosphate phosphohydrolase, EC 3.1.3.5
   H2O + dUMP → Phosphate + Deoxyuridine  (cytosol)
   Genes: RZ95_RS11280

8. 5,10-Methylenetetrahydrofolate:dUMP C-methyltransferase, EC 2.1.1.45
   5-10-Methylenetetrahydrofolate + dUMP → dTMP + Dihydrofolate  (cytosol)
   Genes: RZ95_RS14540

9. ATP:dTMP phosphotransferase, EC 2.7.4.12, 2.7.4.13, 2.7.4.9
   ATP + H+ + dTMP ⇌ ADP + dTDP  (cytosol)
   Genes: RZ95_RS10700 and RZ95_RS13565

10. ATP:dTDP phosphotransferase, EC 2.7.4.6
   ATP + dTDP ⇌ ADP + TTP  (cytosol)
   Genes: RZ95_RS02590

11. ATP:dCMP phosphotransferase, EC 2.7.4.14, 2.7.4.25
   ATP + H+ + dCMP ⇌ ADP + dCDP  (cytosol)
   Genes: RZ95_RS07590

12. NADPH:oxidized-thioredoxin oxidoreductase, EC 1.6.4.5, 1.8.1.9
   NADPH + H+ + trdox ⇌ NADP + trdrd  (cytosol)
   Genes: RZ95_RS14150 and RZ95_RS13405

13. 2'-Deoxyuridine 5'-diphosphate:oxidized-thioredoxin 2'-oxidoreductase, EC 1.17.4.1
   UDP + trdrd → H2O + dUDP + trdox  (cytosol)
   Genes: RZ95_RS03745 or RZ95_RS03750

14. ATP:CDP phosphotransferase, EC 2.7.4.6
   ATP + CDP ⇌ ADP + CTP  (cytosol)
   Genes: RZ95_RS02590

15. UTP:ammonia ligase(ADP-forming), EC 6.3.4.2
   ATP + NH3 + UTP ⇌ ADP + Phosphate + CTP + 2 H+  (cytosol)
   Genes: RZ95_RS06715

16. CTP aminohydrolase, EC 3.5.4.13
   H2O + CTP + H+ → NH3 + UTP  (cytosol)
   Genes: RZ95_RS12200

17. UTP:L-glutamine amido-ligase (ADP-forming), EC 6.3.4.2
   H2O + ATP + L-Glutamine + UTP → ADP + Phosphate + L-Glutamate + CTP + 2 H+  (cytosol)
   Genes: RZ95_RS06715

18. ATP:UDP phosphotransferase, EC 2.7.4.6
   ATP + UDP ⇌ ADP + UTP  (cytosol)
   Genes: RZ95_RS02590

19. Orotidine-5'-phosphate:diphosphate phospho-alpha-D-ribosyl-transferase, EC 2.4.2.10
   PRPP + Orotate → PPi + H+ + Orotidylic acid  (cytosol)
   Genes: RZ95_RS00615

20. orotidine-5'-phosphate carboxy-lyase (UMP-forming), EC 4.1.1.23
   H+ + Orotidylic acid → CO2 + UMP  (cytosol)
   Genes: RZ95_RS07610

21. ATP:UMP phosphotransferase, EC 2.7.4.14, 2.7.4.22, 2.7.4.4
   ATP + H+ + UMP → ADP + UDP  (cytosol)

22. (S)-Dihydroorotate amidohydrolase, EC 3.5.2.3
   H2O + S-Dihydroorotate ⇌ H+ + N-Carbamoyl-L-aspartate  (cytosol)
   Genes: RZ95_RS11145 and RZ95_RS05435

23. ITP:cytidine 5'-phosphotransferase, EC 2.7.1.48
   ITP + Cytidine ⇌ CMP + H+ + IDP  (cytosol)
   Genes: RZ95_RS07590

24. uracil hydro-lyase (adding D-ribose 5-phosphate;pseudouridine-5'-phosphate-forming), EC 3.2.-.-, 4.2.1.70
   Uracil + ribose-5-phosphate → H2O + Pseudouridine 5'-phosphate  (cytosol)
   Genes: (RZ95_RS07015 and RZ95_RS14725 and RZ95_RS01655) or (RZ95_RS03415 and RZ95_RS14870 and RZ95_RS07425 and RZ95_RS04185 and RZ95_RS10000)

25. UMP:diphosphate phospho-alpha-D-ribosyltransferase, EC 2.4.2.9
   Uracil + PRPP → PPi + H+ + UMP  (cytosol)
   Genes: RZ95_RS03835

26. P1,P4-bis(5'-uridyl)-tetraphosphate uridylohydrolase, EC 3.6.1.17
   H2O + UppppU → UTP + H+ + UMP  (cytosol)
   Genes: RZ95_RS08035

27. hydrogen-carbonate:L-glutamine amido-ligase (ADP-forming, carbamate-phosphorylating), EC 6.3.5.5
   H2O + 2 ATP + L-Glutamine + H2CO3 → 2 ADP + Phosphate + L-Glutamate + 2 H+ + Carbamoylphosphate  (cytosol)
   Genes: RZ95_RS04365 and RZ95_RS04370

28. Carbamoyl-phosphate:L-aspartate carbamoyltransferase, EC 2.1.3.2
   L-Aspartate + Carbamoylphosphate → Phosphate + H+ + N-Carbamoyl-L-aspartate  (cytosol)
   Genes: RZ95_RS05430

Genes: RZ95_RS07590, RZ95_RS02590, RZ95_RS07610, RZ95_RS00615, RZ95_RS11145, RZ95_RS05435, RZ95_RS07015, RZ95_RS14725, RZ95_RS01655, RZ95_RS03415, RZ95_RS14870, RZ95_RS07425, RZ95_RS04185, RZ95_RS10000, RZ95_RS03835, RZ95_RS06715, RZ95_RS05430, RZ95_RS08035, RZ95_RS12200, RZ95_RS04365, RZ95_RS04370, RZ95_RS03745, RZ95_RS03750, RZ95_RS11280, RZ95_RS13350, RZ95_RS10700, RZ95_RS13565, RZ95_RS14150, RZ95_RS13405, RZ95_RS14540